One subsystem of AGORA2 Escherichia coli P0304777 10, a genome-scale metabolic model of Escherichia coli P0304777 10, version 2.01: 18 reactions and 8 genes.

reaction | equation | compartment | EC | gene rule | PMID
Hydrolysis of L-alanyl-L-aspartate | L-alanyl-L-aspartate + Water <-> L-alanine + L-aspartate | cytosol | 3.4.11.23 | ECP030477710_RS02970 or ECP030477710_RS25075 or ECP030477710_RS14805 or ECP030477710_RS06975 or ECP030477710_RS03375 or ECP030477710_RS06440 or ECP030477710_RS15500 or (ECP030477710_RS25475 or ECP030477710_RS06440) | -
Hydrolysis of L-alanyl-L-glutamine | L-alanyl-L-glutamine + Water <-> L-alanine + L-glutamine | cytosol | 3.4.11.23 | ECP030477710_RS02970 or ECP030477710_RS25075 or ECP030477710_RS14805 or ECP030477710_RS06975 or ECP030477710_RS03375 or ECP030477710_RS06440 or ECP030477710_RS15500 or (ECP030477710_RS25475 or ECP030477710_RS06440) | -
Hydrolysis of L-alanyl-L-glutamate | L-alanyl-L-glutamate + Water <-> L-alanine + L-glutamate | cytosol | 3.4.11.23 | ECP030477710_RS02970 or ECP030477710_RS25075 or ECP030477710_RS14805 or ECP030477710_RS06975 or ECP030477710_RS03375 or ECP030477710_RS06440 or ECP030477710_RS15500 or (ECP030477710_RS25475 or ECP030477710_RS06440) | -
Hydrolysis of L-alanylglycine | L-alanylglycine + Water <-> L-alanine + Glycine | cytosol | 3.4.11.23 | ECP030477710_RS02970 or ECP030477710_RS25075 or ECP030477710_RS14805 or ECP030477710_RS06975 or ECP030477710_RS03375 or ECP030477710_RS06440 or ECP030477710_RS15500 or (ECP030477710_RS25475 or ECP030477710_RS06440) | -
Hydrolysis of L-alanyl-L-histidine | L-alanyl-L-histidine + Water <-> L-alanine + L-histidine | cytosol | 3.4.11.23 | ECP030477710_RS02970 or ECP030477710_RS25075 or ECP030477710_RS14805 or ECP030477710_RS06975 or ECP030477710_RS03375 or ECP030477710_RS06440 or ECP030477710_RS15500 or (ECP030477710_RS06440 or ECP030477710_RS25475) | -
Hydrolysis of L-alanyl-L-leucine | L-alanyl-L-leucine + Water <-> L-alanine + L-leucine | cytosol | 3.4.11.23 | ECP030477710_RS02970 or ECP030477710_RS25075 or ECP030477710_RS14805 or ECP030477710_RS06975 or ECP030477710_RS03375 or ECP030477710_RS06440 or ECP030477710_RS15500 or (ECP030477710_RS25475 or ECP030477710_RS06440) | -
Hydrolysis of L-alanyl-L-threonine | L-alanyl-L-threonine + Water <-> L-alanine + L-threonine | cytosol | 3.4.11.23 | ECP030477710_RS02970 or ECP030477710_RS25075 or ECP030477710_RS14805 or ECP030477710_RS06975 or ECP030477710_RS03375 or ECP030477710_RS06440 or ECP030477710_RS15500 or (ECP030477710_RS25475 or ECP030477710_RS06440) | -
Hydrolysis of L-methionyl-L-alanine | Water + L-methionyl-L-alanine <-> L-alanine + L-methionine | cytosol | 3.4.11.23 | ECP030477710_RS02970 or ECP030477710_RS25075 or ECP030477710_RS14805 or ECP030477710_RS06975 or ECP030477710_RS03375 or ECP030477710_RS06440 or ECP030477710_RS15500 or (ECP030477710_RS25475 or ECP030477710_RS06440) | -
Hydrolysis of Glycyl-L-methionine | Glycyl-L-methionine + Water <-> Glycine + L-methionine | cytosol | 3.4.11.23 | ECP030477710_RS02970 or ECP030477710_RS25075 or ECP030477710_RS14805 or ECP030477710_RS06975 or ECP030477710_RS03375 or ECP030477710_RS06440 or ECP030477710_RS15500 or (ECP030477710_RS06440 or ECP030477710_RS25475) | -
Hydrolysis of Glycyl-L-asparagine | Glycyl-L-asparagine + Water <-> L-asparagine + Glycine | cytosol | 3.4.11.23 | ECP030477710_RS02970 or ECP030477710_RS25075 or ECP030477710_RS14805 or ECP030477710_RS06975 or ECP030477710_RS03375 or ECP030477710_RS06440 or ECP030477710_RS15500 or (ECP030477710_RS06440 or ECP030477710_RS25475) | -
Hydrolysis of Glycyl-L-aspartate | Glycyl-L-aspartate + Water <-> L-aspartate + Glycine | cytosol | 3.4.11.23 | ECP030477710_RS02970 or ECP030477710_RS25075 or ECP030477710_RS14805 or ECP030477710_RS06975 or ECP030477710_RS03375 or ECP030477710_RS06440 or ECP030477710_RS15500 or (ECP030477710_RS06440 or ECP030477710_RS25475) | -
Hydrolysis of Glycyl-L-glutamine | Glycyl-L-glutamine + Water <-> L-glutamine + Glycine | cytosol | 3.4.11.23 | ECP030477710_RS02970 or ECP030477710_RS25075 or ECP030477710_RS14805 or ECP030477710_RS06975 or ECP030477710_RS03375 or ECP030477710_RS06440 or ECP030477710_RS15500 or (ECP030477710_RS06440 or ECP030477710_RS25475) | -
Hydrolysis of Glycyl-L-glutamate | Glycyl-L-glutamate + Water <-> L-glutamate + Glycine | cytosol | 3.4.11.23 | ECP030477710_RS02970 or ECP030477710_RS25075 or ECP030477710_RS14805 or ECP030477710_RS06975 or ECP030477710_RS03375 or ECP030477710_RS06440 or ECP030477710_RS15500 or (ECP030477710_RS25475 or ECP030477710_RS06440) | -
Hydrolysis of Glycylleucine | Glycylleucine + Water <-> Glycine + L-leucine | cytosol | 3.4.11.2 | ECP030477710_RS02970 or ECP030477710_RS25075 or ECP030477710_RS14805 or ECP030477710_RS06975 or ECP030477710_RS03375 or ECP030477710_RS06440 or ECP030477710_RS15500 or (ECP030477710_RS25475 or ECP030477710_RS06440) | -
Hydrolysis of Glycylphenylalanine | Glycylphenylalanine + Water <-> Glycine + L-phenylalanine | cytosol | 3.4.11.2 | ECP030477710_RS02970 or ECP030477710_RS25075 or ECP030477710_RS14805 or ECP030477710_RS06975 or ECP030477710_RS03375 or ECP030477710_RS06440 or ECP030477710_RS15500 or (ECP030477710_RS25475 or ECP030477710_RS06440) | -
Hydrolysis of Prolylglycine | Glycylproline + Water <-> Glycine + L-proline | cytosol | 3.4.13.18 | ECP030477710_RS02970 or ECP030477710_RS25075 or ECP030477710_RS14805 or ECP030477710_RS06975 or ECP030477710_RS03375 or ECP030477710_RS06440 or ECP030477710_RS15500 or (ECP030477710_RS25475 or ECP030477710_RS06440) | -
Hydrolysis of Glycyl-L-tyrosine | Glycyl-L-tyrosine + Water <-> Glycine + L-tyrosine | cytosol | 3.4.11.23 | ECP030477710_RS02970 or ECP030477710_RS25075 or ECP030477710_RS14805 or ECP030477710_RS06975 or ECP030477710_RS03375 or ECP030477710_RS06440 or ECP030477710_RS15500 or (ECP030477710_RS06440 or ECP030477710_RS25475) | -
Gly-Cys aminopeptidase | Gly-Cys + Water -> L-cysteine + Glycine | cytosol | - | ECP030477710_RS02970 or ECP030477710_RS25075 or ECP030477710_RS14805 or ECP030477710_RS06975 or ECP030477710_RS03375 or ECP030477710_RS06440 or ECP030477710_RS15500 or (ECP030477710_RS06440 or ECP030477710_RS25475) | -

Subsystem: Peptide metabolism